One subsystem of Model Exported from COBRA Toolbox (ashi198/GSMM_internship), a genome-scale metabolic model of an organism or community that the file does not name: 26 reactions and 36 genes.

reaction | equation | compartment | EC | gene rule | PMID
Aminoacetone:Oxygen Oxidoreductase (Deaminating) (Flavin-Containing) | ammonioacetone + H2O + O2 => Hydrogen peroxide + methylglyoxal + Ammonium | cytoplasm | 1.4.3.21, 1.4.3.4, 1.4.3.6 | 1A01.fsa_assembly.RAST.CDS.3231 | -
aspartate kinase, irreversible | L-aspartate + ATP => 4-Phospho-L-aspartate + ADP | cytoplasm | - | 1A01.fsa_assembly.RAST.CDS.4879 or 1A01.fsa_assembly.RAST.CDS.2352 or 1A01.fsa_assembly.RAST.CDS.5042 or 1A01.fsa_assembly.RAST.CDS.1296 | -
aspartate-semialdehyde dehydrogenase | L-Aspartate 4-semialdehyde + NADP+ + phosphate <=> 4-Phospho-L-aspartate + H+ + NADPH | cytoplasm | 1.2.1.11 | 1A01.fsa_assembly.RAST.CDS.1730 or 1A01.fsa_assembly.RAST.CDS.1685 | -
choline dehydrogenase | Choline + NAD+ => betaine aldehyde + H+ + NADH | cytoplasm | 1.1.1, 1.1.1.1 | 1A01.fsa_assembly.RAST.CDS.3412 or 1A01.fsa_assembly.RAST.CDS.3468 or 1A01.fsa_assembly.RAST.CDS.987 or 1A01.fsa_assembly.RAST.CDS.1735 | -
betaine-aldehyde dehydrogenase | betaine aldehyde + H2O + NAD+ => glycine betaine + 2 H+ + NADH | cytoplasm | 1.2.1.8 | 1A01.fsa_assembly.RAST.CDS.3411 | -
betaine-aldehyde dehydrogenase | betaine aldehyde + H2O + NADP+ => glycine betaine + 2 H+ + NADPH | cytoplasm | 1.2.1.8 | 1A01.fsa_assembly.RAST.CDS.3411 | -
homoserine dehydrogenase (NADH) | L-homoserine + NAD+ <=> L-Aspartate 4-semialdehyde + H+ + NADH | cytoplasm | - | 1A01.fsa_assembly.RAST.CDS.4879 or 1A01.fsa_assembly.RAST.CDS.2352 | -
homoserine dehydrogenase (NADPH) | L-homoserine + NADP+ <=> L-Aspartate 4-semialdehyde + H+ + NADPH | cytoplasm | 1.1.1.3 | 1A01.fsa_assembly.RAST.CDS.4879 or 1A01.fsa_assembly.RAST.CDS.2352 | -
homoserine kinase | ATP + L-homoserine => ADP + H+ + O-phosphonato-L-homoserine(2-) | cytoplasm | 2.7.1.39 | 1A01.fsa_assembly.RAST.CDS.4878 | -
Threonine Synthase | H2O + O-phosphonato-L-homoserine(2-) => phosphate + L-threonine | cytoplasm | 4.2.3.1 | 1A01.fsa_assembly.RAST.CDS.4877 | -
Threonine aldolase | L-threonine => Acetaldehyde + Glycine | cytoplasm | - | 1A01.fsa_assembly.RAST.CDS.983 or 1A01.fsa_assembly.RAST.CDS.4590 | -
glycine-cleavage complex | Glycine + H+ + Lipoylprotein => S-Aminomethyldihydrolipoylprotein + CO2 | cytoplasm | 1.4.4.2 | 1A01.fsa_assembly.RAST.CDS.1194 | -
glycine cleavage complex | S-Aminomethyldihydrolipoylprotein + 5,6,7,8-Tetrahydrofolate => Dihydrolipolprotein + 5,10-Methylenetetrahydrofolate + Ammonium | cytoplasm | 2.1.2.10 | 1A01.fsa_assembly.RAST.CDS.1195 and 1A01.fsa_assembly.RAST.CDS.1198 | -
glycine-cleavage complex | Dihydrolipolprotein + NAD+ => H+ + Lipoylprotein + NADH | cytoplasm | 1.8.1.4 | 1A01.fsa_assembly.RAST.CDS.2363 | -
Glycine Hydroxymethyltransferase, Reversible | L-serine + 5,6,7,8-Tetrahydrofolate <=> Glycine + H2O + 5,10-Methylenetetrahydrofolate | cytoplasm | 2.1.2.1 | 1A01.fsa_assembly.RAST.CDS.1516 or 1A01.fsa_assembly.RAST.CDS.1196 | -
glycine C-acetyltransferase | Acetyl-CoA + Glycine <=> L-2-amino-3-oxobutanoic acid + CoA | cytoplasm | 2.3.1.29, 2.3.1.37 | 1A01.fsa_assembly.RAST.CDS.976 | -
L-threonine dehydrogenase | NAD+ + L-threonine => L-2-amino-3-oxobutanoic acid + H+ + NADH | cytoplasm | 1.1.1.103 | 1A01.fsa_assembly.RAST.CDS.977 | -
L-Threonine Deaminase | L-threonine => 2-Oxobutanoate + Ammonium | cytoplasm | 4.3.1.19 | 1A01.fsa_assembly.RAST.CDS.4743 | -
3-Phospho-D-glycerateNAD+ 2-oxidoreductase | 3-Phospho-D-glycerate + NAD+ <=> 3-phosphonatooxypyruvate(3-) + H+ + NADH | cytoplasm | - | 1A01.fsa_assembly.RAST.CDS.2289 or 1A01.fsa_assembly.RAST.CDS.595 or 1A01.fsa_assembly.RAST.CDS.1249 | -
Phosphoserine Transaminase | 3-phosphonatooxypyruvate(3-) + L-glutamate => 2-Oxoglutarate + O-Phospho-L-serine | cytoplasm | 2.6.1.52 | 1A01.fsa_assembly.RAST.CDS.280 | -
Phosphoserine Phosphatase (L-Serine) | H2O + O-Phospho-L-serine => phosphate + L-serine | cytoplasm | 3.1.3.3 | 1A01.fsa_assembly.RAST.CDS.3282 or 1A01.fsa_assembly.RAST.CDS.928 or 1A01.fsa_assembly.RAST.CDS.1411 | -
serine-pyruvate aminotransferase | Pyruvate + L-serine <=> L-alanine + 3-hydroxypyruvate | cytoplasm | 2.6.1.51 | 1A01.fsa_assembly.RAST.CDS.5041 | -
glycerate dehydrogenase | H+ + 3-hydroxypyruvate + NADH <=> D-glycerate + NAD+ | cytoplasm | - | 1A01.fsa_assembly.RAST.CDS.5006 | -
Glycerate dehydrogenase (NADP) | H+ + 3-hydroxypyruvate + NADPH <=> D-glycerate + NADP+ | cytoplasm | - | 1A01.fsa_assembly.RAST.CDS.5006 | -
d_Serine deaminase | D-serine => Ammonium + Pyruvate | cytoplasm | 4.3.1.18 | 1A01.fsa_assembly.RAST.CDS.3378 or 1A01.fsa_assembly.RAST.CDS.1179 | -
L-allo-Threonine Aldolase | L-Allo-threonine => Acetaldehyde + Glycine | cytoplasm | - | 1A01.fsa_assembly.RAST.CDS.4590 or 1A01.fsa_assembly.RAST.CDS.983 | -

Genes: 1A01.fsa_assembly.RAST.CDS.3231, 1A01.fsa_assembly.RAST.CDS.1730, 1A01.fsa_assembly.RAST.CDS.1685, 1A01.fsa_assembly.RAST.CDS.4879, 1A01.fsa_assembly.RAST.CDS.2352, 1A01.fsa_assembly.RAST.CDS.5042, 1A01.fsa_assembly.RAST.CDS.1296, 1A01.fsa_assembly.RAST.CDS.3411, 1A01.fsa_assembly.RAST.CDS.3412, 1A01.fsa_assembly.RAST.CDS.3468, 1A01.fsa_assembly.RAST.CDS.987, 1A01.fsa_assembly.RAST.CDS.1735, 1A01.fsa_assembly.RAST.CDS.1194, 1A01.fsa_assembly.RAST.CDS.1195, 1A01.fsa_assembly.RAST.CDS.1198, 1A01.fsa_assembly.RAST.CDS.2363, 1A01.fsa_assembly.RAST.CDS.1516, 1A01.fsa_assembly.RAST.CDS.1196, 1A01.fsa_assembly.RAST.CDS.976, 1A01.fsa_assembly.RAST.CDS.5006, 1A01.fsa_assembly.RAST.CDS.4878, 1A01.fsa_assembly.RAST.CDS.2289, 1A01.fsa_assembly.RAST.CDS.595, 1A01.fsa_assembly.RAST.CDS.1249, 1A01.fsa_assembly.RAST.CDS.280, 1A01.fsa_assembly.RAST.CDS.3282, 1A01.fsa_assembly.RAST.CDS.928, 1A01.fsa_assembly.RAST.CDS.1411, 1A01.fsa_assembly.RAST.CDS.3378, 1A01.fsa_assembly.RAST.CDS.1179, 1A01.fsa_assembly.RAST.CDS.5041, 1A01.fsa_assembly.RAST.CDS.4590, 1A01.fsa_assembly.RAST.CDS.983, 1A01.fsa_assembly.RAST.CDS.977, 1A01.fsa_assembly.RAST.CDS.4743, 1A01.fsa_assembly.RAST.CDS.4877

Subsystem: Glycine, serine, alanine, and threonine metabolism